Pyrimidine catabolism in Cutibacterium acnes HL063PA1
Subsystem of AGORA2 Cutibacterium acnes HL063PA1, a genome-scale metabolic model of Cutibacterium acnes HL063PA1, version 2.01. It holds 16 reactions and 17 genes.

1. ATP:2-deoxy-5-hydroxymethylcytidine-5-diphosphate phosphotransferase
   2-Deoxy-5-hydroxymethylcytidine-5-diphosphate + ATP <=> 2-Deoxy-5-hydroxymethylcytidine-5-triphosphate + ADP  (cytosol)
   Genes: WP_002515614.1

2. dCMP deaminase irreversible
   dCMP + Water + proton => dUMP + Ammonium  (cytosol)
   Genes: HMPREF9611_RS06060

3. 5-Nucleotidase (dUMP), EC 3.1.3.5, 3.1.3.89
   dUMP + Water => Deoxyuridine + hydrogenphosphate  (cytosol)
   Genes: HMPREF9611_RS10500 or HMPREF9611_RS10505
   Rhea 29358; KEGG R02102; MetaNetX MNXR102028

4. dCTP aminohydrolase (dUMP-forming)
   dCTP + 2 Water => dUMP + Ammonium + Diphosphate  (cytosol)
   Genes: HMPREF9611_RS00675 or WP_002514731.1
   MetaNetX MNXR93919

5. NAD dependent dihydoorotic acid dehydrogenase
   (S)-dihydroorotate + Nicotinamide adenine dinucleotide => proton + Nicotinamide adenine dinucleotide - reduced + Orotate  (cytosol)
   Genes: 765113.3.1817_10.peg or 765113.3.1818_11.peg

6. DUTP Diphosphatase, EC 3.6.1.-, 3.6.1.23, 3.6.1.9
   dUTP + Water => dUMP + proton + Diphosphate  (cytosol)
   Genes: (HMPREF9611_RS02440 or WP_002515489.1) or (HMPREF9611_RS09620 or WP_002516473.1)
   Rhea 10251; KEGG R02100; MetaNetX MNXR97822

7. 5-Nucleotidase (dCMP), EC 3.1.3.5, 3.1.3.89
   dCMP + Water => Deoxycytidine + hydrogenphosphate  (cytosol)
   Genes: HMPREF9611_RS10505 or HMPREF9611_RS10500
   Rhea 29366; KEGG R01664; MetaNetX MNXR102033

8. Deoxycytidine Deaminase, EC 3.5.4.5
   Deoxycytidine + Water + proton => Deoxyuridine + Ammonium  (cytosol)
   Genes: (WP_002514731.1 or HMPREF9611_RS00675) or HMPREF9611_RS00615
   Rhea 13436; KEGG R02485; MetaNetX MNXR97207

9. 5-Nucleotidase (CMP), EC 3.1.3.5, 3.1.3.91
   CMP + Water => Cytidine + hydrogenphosphate  (cytosol)
   Genes: HMPREF9611_RS10500 or HMPREF9611_RS10505
   Rhea 29370; KEGG R00511; MetaNetX MNXR102034

10. Cytidine Deaminase, EC 3.5.4.5
   Cytidine + Water + proton => Ammonium + Uridine  (cytosol)
   Genes: (WP_002514731.1 or HMPREF9611_RS00675) or HMPREF9611_RS00615
   Rhea 16072; KEGG R01878; MetaNetX MNXR97039

11. 5-Nucleotidase (dTMP), EC 3.1.3.35, 3.1.3.5, 3.1.3.89
   dTMP + Water => hydrogenphosphate + Thymidine  (cytosol)
   Genes: HMPREF9611_RS10505 or HMPREF9611_RS10500
   Rhea 11083; KEGG R01569; MetaNetX MNXR102035

12. Thymidine Phosphorylase, EC 2.4.2.2, 2.4.2.4
   hydrogenphosphate + Thymidine <=> 2-Deoxy-D-ribose 1-phosphate + Thymine  (cytosol)
   Genes: HMPREF9611_RS00910 or WP_002516498.1
   KEGG R01570; MetaNetX MNXR104887

13. 5, 6-Dihydrothymine:NAD+ Oxidoreductase, EC 1.3.1.1
   proton + Nicotinamide adenine dinucleotide - reduced + Thymine => 5,6-dihydrothymine + Nicotinamide adenine dinucleotide  (cytosol)
   Genes: WP_073842136.1
   KEGG R01414; MetaNetX MNXR105323

14. P1,P4-Bis(5-nucleosyl)-tetraphosphate nucleotidohydrolase, EC 3.6.1.17
   Water + P1,P4-Bis(5-uridyl) tetraphosphate; UppppU <=> 2 proton + UMP + UTP  (cytosol)
   Genes: HMPREF9611_RS00870
   MetaNetX MNXR73713

15. 5-Nucleotidase (UMP), EC 3.1.3.5
   Water + UMP => hydrogenphosphate + Uridine  (cytosol)
   Genes: HMPREF9611_RS10505 or HMPREF9611_RS10500
   Rhea 29362; KEGG R00963; MetaNetX MNXR102032

16. 5, 6-Dihydrouracil:NAD+ Oxidoreductase, EC 1.3.1.1
   5,6-dihydrouracil + Nicotinamide adenine dinucleotide => proton + Nicotinamide adenine dinucleotide - reduced + uracil  (cytosol)
   Genes: WP_073842136.1
   MetaNetX MNXR5810

Genes: WP_002515614.1, WP_002514731.1, HMPREF9611_RS00675, HMPREF9611_RS00615, HMPREF9611_RS06060, 765113.3.1817_10.peg, 765113.3.1818_11.peg, HMPREF9611_RS02440, WP_002515489.1, HMPREF9611_RS09620, WP_002516473.1, HMPREF9611_RS10500, HMPREF9611_RS10505, HMPREF9611_RS00910, WP_002516498.1, HMPREF9611_RS00870, WP_073842136.1